Galactose metabolism in Cellulosimicrobium cellulans
Subsystem of 1710.44 (emmamglass/ProbioticsAndWomensHealth), a genome-scale metabolic model of Cellulosimicrobium cellulans. It holds 7 reactions and 22 genes.
The model file names no subsystems; reactions are grouped by the subsystem or pathway that their identifiers have in BiGG, VMH, KEGG or MetaCyc, so a group may be only a fragment of its pathway.
The model names genes by KEGG entries, such as ane:AN27039_2097. These are probably homologs, not this organism's own genes.

reaction | equation | compartment | EC | gene rule | PMID
rxn33488_c: Sucrose Alpha-Glucohydrolase | H2O + Sucrose <=> D-Fructose + ALPHA-D-GLUCOSE | cytosol | 3.2.1.10, 3.2.1.20, 3.2.1.26 | ane:AN27039_2097 or cet:B8281_09855 or cet:B8281_10865 or cet:B8281_10840 or cet:B8281_08570 or sna:Snas_3307 or dco:SAMEA4475696_1400 or saca:FFV09_16835 | -
rxn35560_c: Lactose galactohydrolase | beta-Lactose + H2O <=> beta D-Galactose + ALPHA-D-GLUCOSE | cytosol | 3.2.1.108 | ttj:TTHB032 or sur:STAUR_1759 or vbh:CMV30_05015 or jag:GJA_582 | -
rxn02094_c: ATP:D-tagatose 6-phosphotransferase | D-Tagatose + ATP <=> D-Tagatose 6-phosphate + ADP + H+ | cytosol | 2.7.1.101 | hdi:HDIA_0683 | -
rxn33087_c: ATP:D-tagatose-6-phosphate 1-phosphotransferase | ATP + D-Tagatose 6-phosphate <=> D-Tagatose 1,6-biphosphate + ADP + H+ | cytosol | 2.7.1.11, 2.7.1.144, 2.7.1.56 | cet:B8281_12470 | -
rxn38829_c: 4-epimerase | UDP-glucose <=> UDP-galactose | cytosol | 5.1.3.2 | salo:EF888_18195 or cet:B8281_00590 or oek:FFI11_009595 or strt:A8713_30345 or spkc:KC8_18275 or cet:B8281_07060 | -
rxn00358_c: UDP-D-galactopyranose furanomutase | UDP-galactose <=> UDP-D-galacto-1,4-furanose | cytosol | 5.4.99.9 | cceu:CBR64_02405 | -
rxn00701_c: UDPglucose:alpha-D-galactose-1-phosphate uridylyltransferase | D-Galactose 1-phosphate + UDP-glucose <=> UDP-galactose + Glucose-1-phosphate | cytosol | 2.7.7.12 | cet:B8281_17050 | -

Genes: ane:AN27039_2097, cet:B8281_09855, cet:B8281_10865, cet:B8281_10840, cet:B8281_08570, sna:Snas_3307, dco:SAMEA4475696_1400, saca:FFV09_16835, hdi:HDIA_0683, ttj:TTHB032, sur:STAUR_1759, vbh:CMV30_05015, jag:GJA_582, cet:B8281_12470, salo:EF888_18195, cet:B8281_00590, oek:FFI11_009595, strt:A8713_30345, spkc:KC8_18275, cet:B8281_07060, cceu:CBR64_02405, cet:B8281_17050